# Cardiolipin Biosynthesis CL(18:0/20:5(5Z,8Z,11Z,14Z,17Z)/22:5(7Z,10Z,13Z,16Z,19Z)/22:5(4Z,7Z,10Z,13Z,16Z)) (SMP0651178)

Organism: Rattus norvegicus
Category: Metabolite Pathway / Metabolic

## Description
Cardiolipin (CL) is an important component of the inner mitochondrial membrane where it constitutes about 20% of the total lipid composition. It is essential for the optimal function of numerous enzymes that are involved in mitochondrial energy metabolism (Wikipedia). Cardiolipin biosynthesis occurs mainly in the mitochondria, but there also exists an alternative synthesis route for CDP-diacylglycerol that takes place in the endoplasmic reticulum. This second route may supplement this pathway. All membrane-localized enzymes are coloured dark green in the image. First, dihydroxyacetone phosphate (or glycerone phosphate) from glycolysis is used by the cytosolic enzyme glycerol-3-phosphate dehydrogenase [NAD(+)] to synthesize sn-glycerol 3-phosphate. Second, the mitochondrial outer membrane enzyme glycerol-3-phosphate acyltransferase esterifies an acyl-group to the sn-1 position of sn-glycerol 3-phosphate to form 1-acyl-sn-glycerol 3-phosphate (lysophosphatidic acid or LPA). Third, the enzyme 1-acyl-sn-glycerol-3-phosphate acyltransferase converts LPA into phosphatidic acid (PA or 1,2-diacyl-sn-glycerol 3-phosphate) by esterifying an acyl-group to the sn-2 position of the glycerol backbone. PA is then transferred to the inner mitochondrial membrane to continue cardiolipin synthesis. Fourth, magnesium-dependent phosphatidate cytidylyltransferase catalyzes the conversion of PA into CDP-diacylglycerol. Fifth, CDP-diacylglycerol--glycerol-3-phosphate 3-phosphatidyltransferase synthesizes phosphatidylglycerophosphate (PGP). Sixth, phosphatidylglycerophosphatase and protein-tyrosine phosphatase dephosphorylates PGP to form phosphatidylglycerol (PG). Last, cardiolipin synthase catalyzes the synthesis of cardiolipin by transferring a phosphatidyl group from a second CDP-diacylglycerol to PG. It requires a divalent metal cation cofactor.

## References
PMID 15057822, PMID 22673903, PMID 15489334, PMID 15632090